Cardiolipin Biosynthesis CL(8:0/16:0/18:0/i-18:0) (SMP0684208)

Organism: Rattus norvegicus
Category: Metabolite Pathway / Metabolic
Propagated by homology from SMP0234425

Summary:
Cardiolipin (CL) is an important component of the inner mitochondrial membrane where it constitutes about 20% of the total lipid composition. It is essential for the optimal function of numerous enzymes that are involved in mitochondrial energy metabolism (Wikipedia). Cardiolipin biosynthesis occurs mainly in the mitochondria, but there also exists an alternative synthesis route for CDP-diacylglycerol that takes place in the endoplasmic reticulum. This second route may supplement this pathway. All membrane-localized enzymes are coloured dark green in the image. First, dihydroxyacetone phosphate (or glycerone phosphate) from glycolysis is used by the cytosolic enzyme glycerol-3-phosphate dehydrogenase [NAD(+)] to synthesize sn-glycerol 3-phosphate. Second, the mitochondrial outer membrane enzyme glycerol-3-phosphate acyltransferase esterifies an acyl-group to the sn-1 position of sn-glycerol 3-phosphate to form 1-acyl-sn-glycerol 3-phosphate (lysophosphatidic acid or LPA). Third, the enzyme 1-acyl-sn-glycerol-3-phosphate acyltransferase converts LPA into phosphatidic acid (PA or 1,2-diacyl-sn-glycerol 3-phosphate) by esterifying an acyl-group to the sn-2 position of the glycerol backbone. PA is then transferred to the inner mitochondrial membrane to continue cardiolipin synthesis. Fourth, magnesium-dependent phosphatidate cytidylyltransferase catalyzes the conversion of PA into CDP-diacylglycerol. Fifth, CDP-diacylglycerol--glycerol-3-phosphate 3-phosphatidyltransferase synthesizes phosphatidylglycerophosphate (PGP). Sixth, phosphatidylglycerophosphatase and protein-tyrosine phosphatase dephosphorylates PGP to form phosphatidylglycerol (PG). Last, cardiolipin synthase catalyzes the synthesis of cardiolipin by transferring a phosphatidyl group from a second CDP-diacylglycerol to PG. It requires a divalent metal cation cofactor.

References:
PMID 15057822, PMID 22673903, PMID 15489334, PMID 15632090